One subsystem of AGORA2 Bacillus cereus F, a genome-scale metabolic model of Bacillus cereus F, version 2.01: 27 reactions and 39 genes.

reaction | equation | compartment | EC | gene rule | PMID
4-amino-4-deoxychorismate synthase | chorismate + L-glutamine -> 4-amino-4-deoxychorismate + L-glutamate | cytosol | 2.6.1.85 | MW1_RS00330 or MW1_RS06535 or MW1_RS00325 or (WP_016717017.1 or WP_016717785.1) | -
4-aminobenzoate synthase | 4-amino-4-deoxychorismate -> 4-Aminobenzoate + proton + Pyruvate | cytosol | 4.1.3.38 | MW1_RS00335 | -
dihydropteroate synthase | 2-Amino-4-hydroxy-6-hydroxymethyl-7,8-dihydropteridine + 4-Aminobenzoate -> Dihydropteroate + Water | cytosol | 2.5.1.15 | WP_016716243.1 or MW1_RS00340 | -
dihydrofolate synthase | ATP + Dihydropteroate + L-glutamate -> ADP + 7,8-Dihydrofolate + proton + hydrogenphosphate | cytosol | 6.3.2.12 | MW1_RS22350 and MW1_RS22350 | -
dihydrofolate reductase | 7,8-Dihydrofolate + Nicotinamide adenine dinucleotide phosphate <-> Folate + Nicotinamide adenine dinucleotide phosphate - reduced | cytosol | 1.5.1.3 | WP_014893782.1 or MW1_RS11045 or MW1_RS03180 | -
Dihydrofolate Reductase | 7,8-Dihydrofolate + proton + Nicotinamide adenine dinucleotide phosphate - reduced <-> Nicotinamide adenine dinucleotide phosphate + 5,6,7,8-Tetrahydrofolate | cytosol | 1.5.1.3 | MW1_RS03180 or MW1_RS11045 or WP_014893782.1 | -
5-Formyltetrahydrofolate:L-glutamate N-formiminotransferase | 5-formyltetrahydrofolate(2-) + L-glutamate <-> proton + N-Formyl-L-glutamate + 5,6,7,8-Tetrahydrofolate | cytosol | - | MW1_RS18705 or WP_016718311.1 or MW1_RS15620 | -
TetrahydrofolateL-glutamate gamma-ligase (ADP-forming) | ATP + L-glutamate + 5,6,7,8-Tetrahydrofolate -> ADP + proton + hydrogenphosphate + Tetrahydrofolyl-[Glu](2) | cytosol | 6.3.2.17 | MW1_RS22350 and MW1_RS22350 | -
Formate-Tetrahydrofolate Ligase | ATP + Formate + 5,6,7,8-Tetrahydrofolate -> 10-Formyltetrahydrofolate + ADP + hydrogenphosphate | cytosol | 6.3.2.17 | WP_011040261.1 or MW1_RS10665 | -
Folylpolyglutamate Synthetase (10Fthf) | 10-Formyltetrahydrofolate + ATP + 4 L-glutamate -> 10-formyltetrahydrofolate-[Glu](5) + ADP + 3 Water + proton + hydrogenphosphate | cytosol | 6.3.2.17 | MW1_RS22350 and MW1_RS22350 | -
Methenyltetrahydrofolate Cyclohydrolase | Water + 5,10-Methenyltetrahydrofolate <-> 10-Formyltetrahydrofolate + proton | cytosol | 3.5.4.9 | (MW1_RS10665 or WP_011040261.1) or (MW1_RS20705 and MW1_RS20705) | -
Glutamate formiminotransferase (EC 2.1.2.5) @ Glutamate formyltransferase | 5-Formiminotetrahydrofolate + L-glutamate <-> N-Formimidoyl-L-glutamate + proton + 5,6,7,8-Tetrahydrofolate | cytosol | 2.1.2.5 | MW1_RS18705 or WP_016718311.1 or MW1_RS15620 | -
Glycine Cleavage System | Glycine + Nicotinamide adenine dinucleotide + 5,6,7,8-Tetrahydrofolate -> Carbon dioxide + 5,10-Methylenetetrahydrofolate + Nicotinamide adenine dinucleotide - reduced + Ammonium | cytosol | 2.1.2.10 | WP_000088580.1 or MW1_RS01505 | -
methylenetetrahydrofolate reductase NADPH2 | 5-Methyltetrahydrofolate + Nicotinamide adenine dinucleotide phosphate <-> 2 proton + 5,10-Methylenetetrahydrofolate + Nicotinamide adenine dinucleotide phosphate - reduced | cytosol | 1.5.1.20 | MW1_RS21065 | -
Methylenetetrahydrofolate Dehydrogenase (NADP) | 5,10-Methylenetetrahydrofolate + Nicotinamide adenine dinucleotide phosphate <-> 5,10-Methenyltetrahydrofolate + Nicotinamide adenine dinucleotide phosphate - reduced | cytosol | 1.5.1.5 | MW1_RS20705 and MW1_RS20705 | -
aminomethyltransferase | 5-formyltetrahydrofolate(2-) + proton <-> Water + 5,10-Methenyltetrahydrofolate | cytosol | - | MW1_RS01505 or WP_000088580.1 | -
rxn03005 | N2-Formyl-N1-(5-phospho-D-ribosyl)glycinamide + 2 proton + 5,6,7,8-Tetrahydrofolate <-> N1-(5-Phospho-D-ribosyl)glycinamide + Water + 5,10-Methenyltetrahydrofolate | cytosol | - | MW1_RS01505 or WP_000088580.1 | -
dihydropteroate synthase | 2-Amino-4-hydroxy-6-hydroxymethyl-7,8-dihydropteridine diphosphate + 4-Aminobenzoate -> Dihydropteroate + Diphosphate | cytosol | 2.5.1.15 | WP_016716243.1 or MW1_RS00340 | -
alkaline phosphatase (Dihydroneopterin) | 7,8-dihydroneopterin 3-triphosphate(4-) + 3 Water -> Dihydroneopterin + 2 proton + 3 hydrogenphosphate | cytosol | 3.1.3.1 | WP_016718762.1 or WP_000437066.1 or WP_000454756.1 or MW1_RS14510 or WP_029141175.1 or WP_016717822.1 or MW1_RS21520 or WP_016716373.1 or WP_016718507.1 | -
dihydroneopterin aldolase | Dihydroneopterin -> 2-Amino-4-hydroxy-6-hydroxymethyl-7,8-dihydropteridine + glycolaldehyde | cytosol | 4.1.2.25 | WP_000358059.1 or MW1_RS00345 | -
2-amino-4-hydroxy-6-hydroxymethyldihydropteridine diphosphokinase | 2-Amino-4-hydroxy-6-hydroxymethyl-7,8-dihydropteridine + ATP -> 2-Amino-4-hydroxy-6-hydroxymethyl-7,8-dihydropteridine diphosphate + AMP + proton | cytosol | 2.7.6.3 | MW1_RS00350 or WP_001059445.1 | -
Meso-diaminopimelate D-dehydrogenase | meso-2,6-Diaminoheptanedioate + Water + Nicotinamide adenine dinucleotide phosphate <-> proton + L-2-Amino-6-oxopimelate + Nicotinamide adenine dinucleotide phosphate - reduced + Ammonium | cytosol | 1.4.1.16 | WP_000225176.1 | -
5-Formethyltetrahydrofolate Cyclo-Ligase | 5-formyltetrahydrofolate(2-) + ATP -> ADP + 5,10-Methenyltetrahydrofolate + hydrogenphosphate | cytosol | 6.3.3.2 | WP_001206422.1 or MW1_RS21115 or WP_000366594.1 | -
GTP 7, 8-8, 9-Dihydrolase | GTP + Water -> Formamidopyrimidine nucleoside triphosphate | cytosol | 3.5.4.16 | MW1_RS07900 | -
Formamidopyrimidine Nucleoside Triphosphate 7, 8-8, 9-Dihydrolase | Formamidopyrimidine nucleoside triphosphate + Water -> 2,5-Diaminopyrimidine nucleoside triphosphate + Formate + proton | cytosol | 3.5.4.16 | MW1_RS07900 | -
GTP 7, 8-8, 9-Dihydrolase | 2,5-Diaminopyrimidine nucleoside triphosphate -> 2,5-Diamino-6-(5-triphosphoryl-3,4-trihydroxy-2-oxopentyl)- amino-4-oxopyrimidine | cytosol | 3.5.4.16 | MW1_RS07900 | -
2-Amino-4-Hydroxy-6- (Erythro-1, 2, 3-Trihydroxypropyl) Dihydropteridine Triphosphate 7, 8-8, 9-Dihydrolase | 7,8-dihydroneopterin 3-triphosphate(4-) + Water -> 2,5-Diamino-6-(5-triphosphoryl-3,4-trihydroxy-2-oxopentyl)- amino-4-oxopyrimidine | cytosol | 3.5.4.16 | MW1_RS07900 | -

Genes: MW1_RS18705, WP_016718311.1, MW1_RS15620, MW1_RS00335, MW1_RS00330, MW1_RS06535, MW1_RS00325, WP_016717017.1, WP_016717785.1, WP_016718762.1, WP_000437066.1, WP_000454756.1, MW1_RS14510, WP_029141175.1, WP_016717822.1, MW1_RS21520, WP_016716373.1, WP_016718507.1, WP_000225176.1, WP_014893782.1, MW1_RS11045, MW1_RS03180, MW1_RS22350, WP_000358059.1, MW1_RS00345, WP_016716243.1, MW1_RS00340, MW1_RS01505, WP_000088580.1, WP_001206422.1, MW1_RS21115, WP_000366594.1, WP_011040261.1, MW1_RS10665, MW1_RS00350, WP_001059445.1, MW1_RS21065, MW1_RS20705, MW1_RS07900

Subsystem: Folate metabolism